Integrated stress response (ISR) signaling pathway - Sulfolobus acidocaldarius DSM 639
KEGG pathway sai04156
Organism: Sulfolobus acidocaldarius DSM 639 (Prokaryotes > Archaea > Thermoproteota > Sulfolobus)
Derived from the reference map by orthology, which does not show that the pathway is active here.
Class: Cellular Processes > Cell growth and death

Genes
- Saci_1275: translation initiation factor eIF2 alpha [K03237]
- Saci_0961: translation initiation factor 2 beta subunit [K03238]
- Saci_0832: translation initiation factor 2 gamma subunit [K03242]
- Saci_0521: tRNA-Met [K14230]
- Saci_0648: tRNA-Met [K14230]
- Saci_1365: tRNA-Met [K14230]
- thsB (Saci_0666): thermosome beta subunit [K04077; EC 5.6.1.7]
- thsB (Saci_1203): thermosome gamma subunit [K04077; EC 5.6.1.7]
- thsA (Saci_1401): thermosome alpha subunit [K04077; EC 5.6.1.7]
